Alanine, aspartate and glutamate metabolism in Kribbella flavida (strain DSM 17836 / JCM 10339 / NBRC 14399)
Subsystem of Path2Models BMID000000140666, a genome-scale metabolic model of Kribbella flavida (strain DSM 17836 / JCM 10339 / NBRC 14399). It holds 30 reactions and 51 genes.
The model assigns no subsystems; reactions are grouped by the KEGG pathway of their KEGG reaction, so a group may be only a fragment of its pathway. Arrows are two-way because the pipeline did not curate directions.

1. 5-phosphoribosylamine:diphosphate phospho-alpha-D-ribosyltransferase (glutamate-amidating), EC 2.4.2.14
   H2O + L-glutamine zwitterion + 5-phosphoribosyl diphosphate <-> diphosphate(3-) + 5-phosphonato-D-ribosylaminium(1-) + L-glutamate  (intracellular)
   Genes: Kfla_0624 or MetaCyc_GI0F_634_MONOMER
   KEGG R01072

2. hydrogen-carbonate:L-glutamine amido-ligase (ADP-forming, carbamate-phosphorylating), EC 6.3.5.5
   H2O + 2 ATP + L-glutamine zwitterion + bicarbonate <-> 2 H(+) + carbamoyl phosphate(2-) + 2 ADP + L-glutamate + phosphate  (intracellular)
   Genes: Kfla_4341 or Kfla_4342 or MetaCyc_GI0F_115_MONOMER or MetaCyc_GI0F_1420_MONOMER or MetaCyc_GI0F_3337_MONOMER or MetaCyc_GI0F_4379_MONOMER or MetaCyc_GI0F_4380_MONOMER
   KEGG R00575

3. carbamoyl-phosphate:L-aspartate carbamoyltransferase, EC 2.1.3.2
   H(+) + N-carbamoyl-L-aspartate(2-) + phosphate <-> carbamoyl phosphate(2-) + L-aspartate(1-)  (intracellular)
   Genes: Kfla_4345 or MetaCyc_GI0F_4383_MONOMER
   KEGG R01397

4. IMP:L-aspartate ligase (GDP-forming), EC 6.3.4.4
   H(+) + IMP(2-) + L-aspartate(1-) + GTP <-> 2 H(+) + GDP(2-) + N(6)-(1,2-dicarboxylatoethyl)-AMP(4-) + phosphate  (intracellular)
   Genes: Kfla_6709 or MetaCyc_GI0F_6772_MONOMER
   KEGG R01135

5. N6-(1,2-dicarboxyethyl)AMP AMP-lyase (fumarate-forming), EC 4.3.2.2
   AMP + fumarate(2-) <-> N(6)-(1,2-dicarboxylatoethyl)-AMP(4-)  (intracellular)
   Genes: Kfla_6688 or MetaCyc_GI0F_6751_MONOMER
   KEGG R01083

6. L-Asparagine amidohydrolase, EC 3.5.1.1, 3.5.1.38, 3.5.5.4
   NH4(+) + L-aspartate(1-) <-> L-asparagine zwitterion + H2O  (intracellular)
   Genes: Kfla_4787 or MetaCyc_GI0F_1011_MONOMER or MetaCyc_GI0F_2332_MONOMER or MetaCyc_GI0F_4828_MONOMER
   KEGG R00485

7. L-aspartate:ammonia ligase (AMP-forming), EC 6.3.1.1, 6.3.5.4
   H(+) + diphosphate(3-) + AMP + L-asparagine zwitterion <-> NH4(+) + ATP + L-aspartate(1-)  (intracellular)
   Genes: Kfla_4787
   KEGG R00483

8. L-Aspartic acid:oxygen oxidoreductase (deaminating), EC 1.4.3.15, 1.4.3.16, 1.4.3.2
   H2O + dioxygen + L-aspartate(1-) <-> NH4(+) + hydrogen peroxide + oxaloacetate  (intracellular)
   Genes: Kfla_6446
   KEGG R00357

9. L-Alanine:NAD+ oxidoreductase (deaminating), EC 1.4.1.1
   H2O + L-alanine zwitterion + NAD(+) <-> H(+) + NADH(2-) + NH4(+) + pyruvate  (intracellular)
   Genes: Kfla_5119 or MetaCyc_GI0F_5163_MONOMER
   KEGG R00396

10. Succinate-semialdehyde:NAD+ oxidoreductase, EC 1.2.1.16, 1.2.1.24
   2 H(+) + NADH(2-) + succinate(2-) <-> 4-oxobutanoate + H2O + NAD(+)  (intracellular)
   Genes: Kfla_4233 or Kfla_6021 or Kfla_6525
   KEGG R00713

11. L-glutamate:NAD+ oxidoreductase (transaminating), EC 1.4.1.14
   H(+) + NADH(2-) + 2-oxoglutarate + L-glutamine zwitterion <-> NAD(+) + 2 L-glutamate  (intracellular)
   Genes: Kfla_3074 or Kfla_3075 or Kfla_1682
   KEGG R00093

12. L-Glutamate:NADP+ oxidoreductase (transaminating), EC 1.4.1.13
   H(+) + 2-oxoglutarate + L-glutamine zwitterion + NADPH <-> NADP(+) + 2 L-glutamate  (intracellular)
   Genes: Kfla_3074 or Kfla_3075 or Kfla_1682
   KEGG R00114

13. L-glutamate:NAD+ oxidoreductase (deaminating), EC 1.4.1.2, 1.4.1.3, 1.4.1.4
   H2O + NAD(+) + L-glutamate <-> H(+) + NADH(2-) + NH4(+) + 2-oxoglutarate  (intracellular)
   Genes: Kfla_1682 or Kfla_3074 or Kfla_3075 or MetaCyc_GI0F_1698_MONOMER
   KEGG R00243

14. 4-aminobutanoate:2-oxoglutarate aminotransferase, EC 2.6.1.19
   4-oxobutanoate + L-glutamate <-> 4-aminobutanoate + 2-oxoglutarate  (intracellular)
   Genes: Kfla_4734
   KEGG R01648

15. 4-aminobutyrate transaminase (pyruvate dependent), EC 2.6.1.-, 2.6.1.96
   4-oxobutanoate + L-alanine zwitterion <-> 4-aminobutanoate + pyruvate  (intracellular)
   Genes: Kfla_4734
   KEGG R10178

16. L-Alanine:2-oxoglutarate aminotransferase, EC 2.6.1.2
   pyruvate + L-glutamate <-> 2-oxoglutarate + L-alanine zwitterion  (intracellular)
   Genes: Kfla_5119
   KEGG R00258

17. L-Glutamate:NADP+ oxidoreductase (deaminating), EC 1.4.1.13, 1.4.1.2, 1.4.1.3, 1.4.1.4
   H2O + NADP(+) + L-glutamate <-> H(+) + NH4(+) + 2-oxoglutarate + NADPH  (intracellular)
   Genes: Kfla_1682 or Kfla_3074 or Kfla_3075 or MetaCyc_GI0F_3102_MONOMER
   KEGG R00248

18. L-Glutamate:ammonia ligase (ADP-forming), EC 6.3.1.2
   H(+) + L-glutamine zwitterion + ADP + phosphate <-> NH4(+) + ATP + L-glutamate  (intracellular)
   Genes: Kfla_1326 or Kfla_2621 or Kfla_2670 or MetaCyc_GI0F_2649_MONOMER or MetaCyc_GI0F_2698_MONOMER or MetaCyc_GI0F_1341_MONOMER
   KEGG R00253

19. (S)-1-pyrroline-5-carboxylate:NAD+ oxidoreductase, EC 1.5.1.-, 1.5.1.12
   2 H2O + (S)-1-pyrroline-5-carboxylate + NAD(+) <-> H(+) + NADH(2-) + L-glutamate  (intracellular)
   Genes: Kfla_1661
   KEGG R00707

20. (S)-1-pyrroline-5-carboxylate:NADP+ oxidoreductase, EC 1.5.1.12
   2 H2O + (S)-1-pyrroline-5-carboxylate + NADP(+) <-> H(+) + NADPH + L-glutamate  (intracellular)
   Genes: Kfla_1661 or MetaCyc_GI0F_1676_MONOMER
   KEGG R00708

21. L-glutamine:D-fructose-6-phosphate isomerase (deaminating), EC 2.6.1.16
   L-glutamine zwitterion + beta-D-fructofuranose 6-phosphate(2-) <-> 2-ammonio-2-deoxy-D-glucopyranose 6-phosphate(1-) + L-glutamate  (intracellular)
   Genes: Kfla_5013 or Kfla_6720 or Kfla_2776 or MetaCyc_GI0F_5056_MONOMER or MetaCyc_GI0F_6783_MONOMER
   KEGG R00768

22. L-Glutamine amidohydrolase, EC 1.4.1.13, 1.4.7.1, 3.5.1.2, 3.5.1.38, 4.3.3.6, 6.3.5.4, 6.3.5.5
   H2O + L-glutamine zwitterion <-> NH4(+) + L-glutamate  (intracellular)
   Genes: Kfla_1326 or Kfla_2621 or Kfla_2670 or MetaCyc_GI0F_115_MONOMER or MetaCyc_GI0F_1420_MONOMER or MetaCyc_GI0F_3337_MONOMER or MetaCyc_GI0F_4379_MONOMER or MetaCyc_GI0F_4828_MONOMER or MetaCyc_GI0F_3102_MONOMER or MetaCyc_GI0F_4380_MONOMER
   KEGG R00256

23. L-aspartate:L-glutamine amido-ligase (AMP-forming), EC 6.3.5.4
   H2O + ATP + L-glutamine zwitterion + L-aspartate(1-) <-> H(+) + diphosphate(3-) + AMP + L-asparagine zwitterion + L-glutamate  (intracellular)
   Genes: Kfla_4787 or Kfla_3074 or Kfla_3075
   KEGG R00578

24. L-Citrulline:L-aspartate ligase (AMP-forming), EC 6.3.4.5
   H(+) + diphosphate(3-) + AMP + (N(omega)-L-arginino)succinate(1-) <-> L-citrulline zwitterion + ATP + L-aspartate(1-)  (intracellular)
   Genes: Kfla_2527 or MetaCyc_GI0F_2553_MONOMER
   KEGG R01954

25. L-alanine:oxaloacetate aminotransferase, EC 2.6.1.12
   pyruvate + L-aspartate(1-) <-> L-alanine zwitterion + oxaloacetate  (intracellular)
   Genes: Kfla_5119
   KEGG R00400

26. L-Alanine:glyoxylate aminotransferase, EC 2.6.1.44
   pyruvate + glycine <-> L-alanine zwitterion + glyoxylate  (intracellular)
   Genes: Kfla_5119
   KEGG R00369

27. D-Aspartate:oxygen oxidoreductase (deaminating), EC 1.4.3.1, 1.4.3.15
   H2O + dioxygen + D-aspartate(1-) <-> NH4(+) + hydrogen peroxide + oxaloacetate  (intracellular)
   Genes: MetaCyc_GI0F_2260_MONOMER or MetaCyc_GI0F_5058_MONOMER
   KEGG R00359

28. Carbon-dioxide:ammonia ligase (ADP-forming,carbamate-phosphorylating), EC 6.3.4.16
   3 H(+) + carbamoyl phosphate(2-) + 2 ADP + phosphate <-> CO(2) + NH4(+) + H2O + 2 ATP  (intracellular)
   Genes: MetaCyc_GI0F_4379_MONOMER
   KEGG R00149

29. Succinate-semialdehyde:NADP+ oxidoreductase, EC 1.2.1.16, 1.2.1.79
   2 H(+) + succinate(2-) + NADPH <-> 4-oxobutanoate + H2O + NADP(+)  (intracellular)
   Genes: Kfla_4233 or Kfla_6021 or Kfla_6525 or MetaCyc_GI0F_6582_MONOMER
   KEGG R00714

30. 2-(Nomega-L-arginino)succinate arginine-lyase (fumarate-forming), EC 4.3.2.1
   L-argininium(1+) + fumarate(2-) <-> (N(omega)-L-arginino)succinate(1-)  (intracellular)
   Genes: Kfla_5431 or MetaCyc_GI0F_5479_MONOMER
   KEGG R01086